One subsystem of Path2Models BMID000000140702, a genome-scale metabolic model of Lactobacillus crispatus (strain ST1): 6 reactions and 10 genes.
The model assigns no subsystems; reactions are grouped by the KEGG pathway of their KEGG reaction, so a group may be only a fragment of its pathway. Arrows are two-way because the pipeline did not curate directions.

reaction | equation | compartment | EC | gene rule | PMID
ATP:D-glucose 6-phosphotransferase | H(+) + beta-D-glucose 6-phosphate(2-) + ADP <-> ATP + D-glucopyranose | intracellular | 2.7.1.1, 2.7.1.2 | LCRIS_00900 | -
dTDP-6-deoxy-L-talose:NADP+ 4-oxidoreductase | H(+) + dTDP-4-dehydro-6-deoxy-L-mannose(2-) + NADPH <-> NADP(+) + dTDP-6-deoxy-beta-L-mannose | intracellular | 1.1.1.133, 1.1.1.134 | LCRIS_01733 or MetaCyc_GIX1_1805_MONOMER | -
dTDP-4-dehydro-6-deoxy-D-glucose 3,5-epimerase | dTDP-4-dehydro-6-deoxy-L-mannose(2-) <-> dTDP-4-dehydro-6-deoxy-alpha-D-glucose | intracellular | 5.1.3.13 | LCRIS_01734 or MetaCyc_GIX1_1806_MONOMER | -
dTDPglucose 4,6-hydro-lyase | H2O + dTDP-4-dehydro-6-deoxy-alpha-D-glucose <-> dTDP-alpha-D-glucose | intracellular | 4.2.1.46 | LCRIS_01736 or MetaCyc_GIX1_1808_MONOMER | -
dTTP:alpha-D-glucose-1-phosphate thymidylyltransferase | H(+) + diphosphate(3-) + dTDP-alpha-D-glucose <-> H(+) + dTTP(3-) + alpha-D-glucose 1-phosphate(2-) | intracellular | 2.7.7.24, 2.7.7.33 | LCRIS_01735 or MetaCyc_GIX1_1807_MONOMER | -
alpha-D-Glucose 1-phosphate 1,6-phosphomutase | beta-D-glucose 6-phosphate(2-) <-> alpha-D-glucose 1-phosphate(2-) | intracellular | 5.4.2.2, 5.4.2.5 | LCRIS_00689 | -

Subsystem: Streptomycin biosynthesis